AGORA2 Enterococcus faecalis ATCC 6055: Glutathione metabolism
Organism: Enterococcus faecalis ATCC 6055
6 reactions and 7 genes.

1. Alanyl Aminopeptidase (Cys-Gly), EC 3.4.11.1, 3.4.11.2, 3.4.11.23, 3.4.13.-, 3.4.13.18
   L-cysteinylglycine + Water => L-cysteine + Glycine  (cytosol)
   Genes: WOU_RS14120 or WOU_RS08560

2. Gamma-Glutamylcysteine Synthetase, EC 6.3.2.2
   ATP + L-cysteine + L-glutamate => ADP + gamma-L-Glutamyl-L-cysteine + proton + hydrogenphosphate  (cytosol)
   Genes: WOU_RS18550

3. Glutathione Synthetase, EC 6.3.2.3
   ATP + gamma-L-Glutamyl-L-cysteine + Glycine => ADP + Reduced glutathione + proton + hydrogenphosphate  (cytosol)
   Genes: WOU_RS18550

4. glutathione:NADP+ oxidoreductase (CoA-acylating)
   Coenzyme A + Reduced glutathione + Nicotinamide adenine dinucleotide phosphate <=> CoA-glutathione + Nicotinamide adenine dinucleotide phosphate - reduced  (cytosol)
   Genes: WP_010707071.1 or WOU_RS18045

5. glutathione disulfide reductase, EC 1.8.1.7
   2 Reduced glutathione + Nicotinamide adenine dinucleotide phosphate <=> Oxidized glutathione + proton + Nicotinamide adenine dinucleotide phosphate - reduced  (cytosol)
   Genes: WOU_RS19265

6. trypanothione:hydroperoxide oxidoreductase
   N1,N8-Bis(glutathionyl)spermidine + Hydroperoxide <=> Water + ROH + Trypanothione disulfide  (cytosol)
   Genes: WP_002367212.1